Cardiolipin Biosynthesis CL(14:0/18:2(9Z,11Z)/19:0/i-20:0) (SMP0221003, PW222696)

Organism: Homo sapiens
Category: Metabolite Pathway / Metabolic

Summary
Cardiolipin (CL) is an important component of the inner mitochondrial membrane where it constitutes about 20% of the total lipid composition. It is essential for the optimal function of numerous enzymes that are involved in mitochondrial energy metabolism (Wikipedia). Cardiolipin biosynthesis occurs mainly in the mitochondria, but there also exists an alternative synthesis route for CDP-diacylglycerol that takes place in the endoplasmic reticulum. This second route may supplement this pathway. All membrane-localized enzymes are coloured dark green in the image. First, dihydroxyacetone phosphate (or glycerone phosphate) from glycolysis is used by the cytosolic enzyme glycerol-3-phosphate dehydrogenase [NAD(+)] to synthesize sn-glycerol 3-phosphate. Second, the mitochondrial outer membrane enzyme glycerol-3-phosphate acyltransferase esterifies an acyl-group to the sn-1 position of sn-glycerol 3-phosphate to form 1-acyl-sn-glycerol 3-phosphate (lysophosphatidic acid or LPA). Third, the enzyme 1-acyl-sn-glycerol-3-phosphate acyltransferase converts LPA into phosphatidic acid (PA or 1,2-diacyl-sn-glycerol 3-phosphate) by esterifying an acyl-group to the sn-2 position of the glycerol backbone. PA is then transferred to the inner mitochondrial membrane to continue cardiolipin synthesis. Fourth, magnesium-dependent phosphatidate cytidylyltransferase catalyzes the conversion of PA into CDP-diacylglycerol. Fifth, CDP-diacylglycerol--glycerol-3-phosphate 3-phosphatidyltransferase synthesizes phosphatidylglycerophosphate (PGP). Sixth, phosphatidylglycerophosphatase and protein-tyrosine phosphatase dephosphorylates PGP to form phosphatidylglycerol (PG). Last, cardiolipin synthase catalyzes the synthesis of cardiolipin by transferring a phosphatidyl group from a second CDP-diacylglycerol to PG. It requires a divalent metal cation cofactor.

Reactions among these elements
1. Dihydroxyacetone phosphate + NADH => Glycerol 3-phosphate + NAD; catalyst: Glycerol-3-phosphate dehydrogenase [NAD(+)], cytoplasmic (GPD1)
2. CDP-DG(14:0/18:1(9Z)) + Glycerol 3-phosphate => PGP(14:0/18:1(9Z)) + Cytidine monophosphate; catalyst: CDP-diacylglycerol--glycerol-3-phosphate 3-phosphatidyltransferase, mitochondrial
3. Tetradecanoyl-CoA  + Glycerol 3-phosphate => Coenzyme A + LysoPA(14:0/0:0); catalyst: Glycerol-3-phosphate acyltransferase (GPAM), glycerol-3-phosphate acyltransferase
4. LysoPA(14:0/0:0) + Oleoyl-CoA => Coenzyme A + PA(14:0/18:1(9Z)); catalyst: 1-Acyl-sn-glycerol-3-phosphate acyltransferase epsilon

Proteins
Glycerol-3-phosphate dehydrogenase [NAD(+)], cytoplasmic (GPD1, P21695); 1-Acyl-sn-glycerol-3-phosphate acyltransferase epsilon (AGPAT5, Q9NUQ2); Phosphatidate cytidylyltransferase 2 (CDS2, O95674); CDP-diacylglycerol--glycerol-3-phosphate 3-phosphatidyltransferase, mitochondrial (PGS1, Q32NB8); Phosphatidylglycerophosphatase and protein-tyrosine phosphatase 1 (PTPMT1, Q8WUK0); Cardiolipin synthase (CRLS1, Q9UJA2); Glycerol-3-phosphate acyltransferase

Genes in the diagram
GPAM

Metabolites
CDP-DG(14:0/18:1(9Z)); Coenzyme A; Cytidine monophosphate; Cytidine triphosphate; Dihydroxyacetone phosphate; Glycerol 3-phosphate; Hydrogen Ion; LysoPA(14:0/0:0); NAD; NADH; Oleoyl-CoA; PA(14:0/18:1(9Z)); PG(16:0/16:0); PGP(14:0/18:1(9Z)); Phosphate; Pyrophosphate; Tetradecanoyl-CoA ; Water

References
PMID 16678169, PMID 21173190, PMID 22409430, PMID 18238778, PMID 16460752, PMID 24549054, PMID 7772607, PMID 14702039, PMID 17974005